One subsystem of bin22.mdl (vicru93/Community-scale-metabolic-modelling-in-AD), a genome-scale metabolic model of an organism or community that the file does not name: 50 reactions and 60 genes.
The model file names no subsystems; reactions are grouped by the subsystem or pathway that their identifiers have in BiGG, VMH, KEGG or MetaCyc, so a group may be only a fragment of its pathway.

reaction | equation | compartment | EC | gene rule | PMID
Lead (Pb+2) ABC transporter | H2O [cytosol] + ATP [cytosol] + Pb [cytosol] -> ADP [cytosol] + Phosphate [cytosol] + H+ [cytosol] + Pb [extracellular space] | several | - | bin22.fa_assembly.RAST.CDS.571 | -
oligopeptide-transporting ATPase | H2O [cytosol] + ATP [cytosol] + L-alanylglycine [extracellular space] -> ADP [cytosol] + Phosphate [cytosol] + H+ [cytosol] + L-alanylglycine [cytosol] | several | 3.6.3.23 | bin22.fa_assembly.RAST.CDS.682 and bin22.fa_assembly.RAST.CDS.23_mRNA and bin22.fa_assembly.RAST.CDS.682_mRNA and bin22.fa_assembly.RAST.CDS.130_mRNA and bin22.fa_assembly.RAST.CDS.130 and bin22.fa_assembly.RAST.CDS.23 | -
Dipeptide transport via ABC system (ala-thr) | H2O [cytosol] + ATP [cytosol] + ala-L-Thr-L [extracellular space] -> ADP [cytosol] + Phosphate [cytosol] + H+ [cytosol] + ala-L-Thr-L [cytosol] | several | 3.A.1.5.- | bin22.fa_assembly.RAST.CDS.682 and bin22.fa_assembly.RAST.CDS.23_mRNA and bin22.fa_assembly.RAST.CDS.682_mRNA and bin22.fa_assembly.RAST.CDS.130_mRNA and bin22.fa_assembly.RAST.CDS.130 and bin22.fa_assembly.RAST.CDS.23 | -
Dipeptide transport via ABC system (ala-glu) | H2O [cytosol] + ATP [cytosol] + ala-L-glu-L [extracellular space] -> ADP [cytosol] + Phosphate [cytosol] + H+ [cytosol] + ala-L-glu-L [cytosol] | several | 3.A.1.5.- | bin22.fa_assembly.RAST.CDS.682 and bin22.fa_assembly.RAST.CDS.23_mRNA and bin22.fa_assembly.RAST.CDS.682_mRNA and bin22.fa_assembly.RAST.CDS.130_mRNA and bin22.fa_assembly.RAST.CDS.130 and bin22.fa_assembly.RAST.CDS.23 | -
nonpolar-amino-acid-transporting ATPase | H2O [cytosol] + ATP [cytosol] + L-Leucine [extracellular space] -> ADP [cytosol] + Phosphate [cytosol] + H+ [cytosol] + L-Leucine [cytosol] | several | 3.6.3.22 | bin22.fa_assembly.RAST.CDS.1266 and bin22.fa_assembly.RAST.CDS.1266_mRNA and bin22.fa_assembly.RAST.CDS.1267 and bin22.fa_assembly.RAST.CDS.1935 and bin22.fa_assembly.RAST.CDS.587_mRNA and bin22.fa_assembly.RAST.CDS.1268 and bin22.fa_assembly.RAST.CDS.587 and bin22.fa_assembly.RAST.CDS.1268_mRNA and bin22.fa_assembly.RAST.CDS.297 and bin22.fa_assembly.RAST.CDS.1937 and bin22.fa_assembly.RAST.CDS.1935_mRNA and bin22.fa_assembly.RAST.CDS.1519_mRNA and bin22.fa_assembly.RAST.CDS.297_mRNA and bin22.fa_assembly.RAST.CDS.1937_mRNA and bin22.fa_assembly.RAST.CDS.1267_mRNA and bin22.fa_assembly.RAST.CDS.1519 | -
oligopeptide-transporting ATPase | H2O [cytosol] + ATP [cytosol] + Cys-Gly [extracellular space] -> ADP [cytosol] + Phosphate [cytosol] + H+ [cytosol] + Cys-Gly [cytosol] | several | 3.6.3.23 | bin22.fa_assembly.RAST.CDS.682 and bin22.fa_assembly.RAST.CDS.1064 and bin22.fa_assembly.RAST.CDS.1064_mRNA and bin22.fa_assembly.RAST.CDS.23_mRNA and bin22.fa_assembly.RAST.CDS.660 and bin22.fa_assembly.RAST.CDS.682_mRNA and bin22.fa_assembly.RAST.CDS.130_mRNA and bin22.fa_assembly.RAST.CDS.130 and bin22.fa_assembly.RAST.CDS.1106_mRNA and bin22.fa_assembly.RAST.CDS.23 and bin22.fa_assembly.RAST.CDS.1106 | -
nickel transport via ABC system | H2O [cytosol] + ATP [cytosol] + Ni2+ [extracellular space] -> ADP [cytosol] + Phosphate [cytosol] + H+ [cytosol] + Ni2+ [cytosol] | several | 3.6.3.24 | bin22.fa_assembly.RAST.CDS.514 and bin22.fa_assembly.RAST.CDS.514_mRNA | -
oligopeptide-transporting ATPase | H2O [cytosol] + ATP [cytosol] + Gly-Met [extracellular space] -> ADP [cytosol] + Phosphate [cytosol] + H+ [cytosol] + Gly-Met [cytosol] | several | 3.6.3.23 | bin22.fa_assembly.RAST.CDS.682 and bin22.fa_assembly.RAST.CDS.23_mRNA and bin22.fa_assembly.RAST.CDS.682_mRNA and bin22.fa_assembly.RAST.CDS.130_mRNA and bin22.fa_assembly.RAST.CDS.130 and bin22.fa_assembly.RAST.CDS.23 | -
zinc transport via ABC system | H2O [cytosol] + ATP [cytosol] + Zn2+ [extracellular space] -> ADP [cytosol] + Phosphate [cytosol] + Zn2+ [cytosol] + H+ [cytosol] | several | 3.A.1.15.-, 7.2.2.s | bin22.fa_assembly.RAST.CDS.876_mRNA and bin22.fa_assembly.RAST.CDS.877_mRNA and bin22.fa_assembly.RAST.CDS.877 and bin22.fa_assembly.RAST.CDS.876 | -
oligopeptide-transporting ATPase | H2O [cytosol] + ATP [cytosol] + ala-L-asp-L [extracellular space] -> ADP [cytosol] + Phosphate [cytosol] + H+ [cytosol] + ala-L-asp-L [cytosol] | several | 3.6.3.23 | bin22.fa_assembly.RAST.CDS.682 and bin22.fa_assembly.RAST.CDS.23_mRNA and bin22.fa_assembly.RAST.CDS.682_mRNA and bin22.fa_assembly.RAST.CDS.130_mRNA and bin22.fa_assembly.RAST.CDS.130 and bin22.fa_assembly.RAST.CDS.23 | -
Gly-Phe ABC transporters | H2O [cytosol] + ATP [cytosol] + Gly-Phe [extracellular space] -> ADP [cytosol] + Phosphate [cytosol] + H+ [cytosol] + Gly-Phe [cytosol] | several | 3.A.1.5.- | bin22.fa_assembly.RAST.CDS.682 and bin22.fa_assembly.RAST.CDS.23_mRNA and bin22.fa_assembly.RAST.CDS.682_mRNA and bin22.fa_assembly.RAST.CDS.130_mRNA and bin22.fa_assembly.RAST.CDS.130 and bin22.fa_assembly.RAST.CDS.23 | -
spermidine transport via ABC system | H2O [cytosol] + ATP [cytosol] + Spermidine [extracellular space] -> ADP [cytosol] + Phosphate [cytosol] + H+ [cytosol] + Spermidine [cytosol] | several | 3.6.3.31 | bin22.fa_assembly.RAST.CDS.478 and bin22.fa_assembly.RAST.CDS.479 and bin22.fa_assembly.RAST.CDS.2006 and bin22.fa_assembly.RAST.CDS.2006_mRNA and bin22.fa_assembly.RAST.CDS.1626 and bin22.fa_assembly.RAST.CDS.478_mRNA and bin22.fa_assembly.RAST.CDS.479_mRNA and bin22.fa_assembly.RAST.CDS.1626_mRNA | -
Gly-Cys ABC transporters | H2O [cytosol] + ATP [cytosol] + Gly-Cys [extracellular space] -> ADP [cytosol] + Phosphate [cytosol] + H+ [cytosol] + Gly-Cys [cytosol] | several | 3.A.1.5.- | bin22.fa_assembly.RAST.CDS.682 and bin22.fa_assembly.RAST.CDS.759 and bin22.fa_assembly.RAST.CDS.1061 and bin22.fa_assembly.RAST.CDS.23_mRNA and bin22.fa_assembly.RAST.CDS.682_mRNA and bin22.fa_assembly.RAST.CDS.130_mRNA and bin22.fa_assembly.RAST.CDS.130 and bin22.fa_assembly.RAST.CDS.1062 and bin22.fa_assembly.RAST.CDS.2118 and bin22.fa_assembly.RAST.CDS.23 | -
putrescine transport via ABC system | H2O [cytosol] + ATP [cytosol] + Putrescine [extracellular space] -> ADP [cytosol] + Phosphate [cytosol] + H+ [cytosol] + Putrescine [cytosol] | several | 3.6.3.31 | bin22.fa_assembly.RAST.CDS.478 and bin22.fa_assembly.RAST.CDS.479 and bin22.fa_assembly.RAST.CDS.2006 and bin22.fa_assembly.RAST.CDS.2006_mRNA and bin22.fa_assembly.RAST.CDS.1626 and bin22.fa_assembly.RAST.CDS.478_mRNA and bin22.fa_assembly.RAST.CDS.479_mRNA and bin22.fa_assembly.RAST.CDS.1626_mRNA | -
oligopeptide-transporting ATPase | H2O [cytosol] + ATP [cytosol] + Gly-Gln [extracellular space] -> ADP [cytosol] + Phosphate [cytosol] + H+ [cytosol] + Gly-Gln [cytosol] | several | 3.6.3.23 | bin22.fa_assembly.RAST.CDS.682 and bin22.fa_assembly.RAST.CDS.23_mRNA and bin22.fa_assembly.RAST.CDS.682_mRNA and bin22.fa_assembly.RAST.CDS.130_mRNA and bin22.fa_assembly.RAST.CDS.130 and bin22.fa_assembly.RAST.CDS.23 | -
riboflavin transport in via proton symport | H+ [extracellular space] + Riboflavin [extracellular space] <-> H+ [cytosol] + Riboflavin [cytosol] | several | - | bin22.fa_assembly.RAST.CDS.224_mRNA and bin22.fa_assembly.RAST.CDS.224 | -
Gly-Try ABC transporters | H2O [cytosol] + ATP [cytosol] + Gly-Tyr [extracellular space] -> ADP [cytosol] + Phosphate [cytosol] + H+ [cytosol] + Gly-Tyr [cytosol] | several | 3.A.1.5.- | bin22.fa_assembly.RAST.CDS.682 and bin22.fa_assembly.RAST.CDS.23_mRNA and bin22.fa_assembly.RAST.CDS.682_mRNA and bin22.fa_assembly.RAST.CDS.130_mRNA and bin22.fa_assembly.RAST.CDS.130 and bin22.fa_assembly.RAST.CDS.23 | -
sulfate-transporting ATPase | H2O [cytosol] + ATP [cytosol] + Sulfate [extracellular space] -> ADP [cytosol] + Phosphate [cytosol] + Sulfate [cytosol] + H+ [cytosol] | several | 3.6.3.25 | bin22.fa_assembly.RAST.CDS.1763_mRNA and bin22.fa_assembly.RAST.CDS.1763 | -
oligopeptide-transporting ATPase | H2O [cytosol] + ATP [cytosol] + Ala-Leu [extracellular space] -> ADP [cytosol] + Phosphate [cytosol] + H+ [cytosol] + Ala-Leu [cytosol] | several | 3.6.3.23 | bin22.fa_assembly.RAST.CDS.682 and bin22.fa_assembly.RAST.CDS.23_mRNA and bin22.fa_assembly.RAST.CDS.682_mRNA and bin22.fa_assembly.RAST.CDS.130_mRNA and bin22.fa_assembly.RAST.CDS.130 and bin22.fa_assembly.RAST.CDS.23 | -
oligopeptide-transporting ATPase | H2O [cytosol] + ATP [cytosol] + gly-asp-L [extracellular space] -> ADP [cytosol] + Phosphate [cytosol] + H+ [cytosol] + gly-asp-L [cytosol] | several | 3.6.3.23 | bin22.fa_assembly.RAST.CDS.682 and bin22.fa_assembly.RAST.CDS.23_mRNA and bin22.fa_assembly.RAST.CDS.682_mRNA and bin22.fa_assembly.RAST.CDS.130_mRNA and bin22.fa_assembly.RAST.CDS.130 and bin22.fa_assembly.RAST.CDS.23 | -
Dipeptide transport via ABC system (gly-pro-L) | H2O [cytosol] + ATP [cytosol] + gly-pro-L [extracellular space] -> ADP [cytosol] + Phosphate [cytosol] + H+ [cytosol] + gly-pro-L [cytosol] | several | 3.A.1.5.- | bin22.fa_assembly.RAST.CDS.682 and bin22.fa_assembly.RAST.CDS.23_mRNA and bin22.fa_assembly.RAST.CDS.682_mRNA and bin22.fa_assembly.RAST.CDS.130_mRNA and bin22.fa_assembly.RAST.CDS.130 and bin22.fa_assembly.RAST.CDS.23 | -
magnesium transport in/out via permease (no H+) | Mg [cytosol] <-> Mg [extracellular space] | several | 1.A.35.-.- | bin22.fa_assembly.RAST.CDS.1814 and bin22.fa_assembly.RAST.CDS.1814_mRNA | -
Gly-Leu ABC transporters | H2O [cytosol] + ATP [cytosol] + Gly-Leu [extracellular space] -> ADP [cytosol] + Phosphate [cytosol] + H+ [cytosol] + Gly-Leu [cytosol] | several | 3.A.1.5.- | bin22.fa_assembly.RAST.CDS.682 and bin22.fa_assembly.RAST.CDS.23_mRNA and bin22.fa_assembly.RAST.CDS.682_mRNA and bin22.fa_assembly.RAST.CDS.130_mRNA and bin22.fa_assembly.RAST.CDS.130 and bin22.fa_assembly.RAST.CDS.23 | -
nonpolar-amino-acid-transporting ATPase | H2O [cytosol] + ATP [cytosol] + L-Isoleucine [extracellular space] -> ADP [cytosol] + Phosphate [cytosol] + H+ [cytosol] + L-Isoleucine [cytosol] | several | 3.6.3.22 | bin22.fa_assembly.RAST.CDS.1266 and bin22.fa_assembly.RAST.CDS.1937 and bin22.fa_assembly.RAST.CDS.1266_mRNA and bin22.fa_assembly.RAST.CDS.1267 and bin22.fa_assembly.RAST.CDS.1935 and bin22.fa_assembly.RAST.CDS.1268_mRNA and bin22.fa_assembly.RAST.CDS.297 and bin22.fa_assembly.RAST.CDS.1268 and bin22.fa_assembly.RAST.CDS.1935_mRNA and bin22.fa_assembly.RAST.CDS.1519_mRNA and bin22.fa_assembly.RAST.CDS.297_mRNA and bin22.fa_assembly.RAST.CDS.1937_mRNA and bin22.fa_assembly.RAST.CDS.1267_mRNA and bin22.fa_assembly.RAST.CDS.1519 | -
Biotin ABC transporter | H2O [cytosol] + ATP [cytosol] + BIOT [extracellular space] -> ADP [cytosol] + Phosphate [cytosol] + H+ [cytosol] + BIOT [cytosol] | several | - | bin22.fa_assembly.RAST.CDS.950_mRNA and bin22.fa_assembly.RAST.CDS.950 | -
Vitamin ABC transport | H2O [cytosol] + ATP [cytosol] + Vitamin B12 [extracellular space] -> ADP [cytosol] + Phosphate [cytosol] + H+ [cytosol] + Vitamin B12 [cytosol] | several | - | bin22.fa_assembly.RAST.CDS.1366 and bin22.fa_assembly.RAST.CDS.1139 and bin22.fa_assembly.RAST.CDS.1138 and bin22.fa_assembly.RAST.CDS.485 | -
Dipeptide transport via ABC system (gly-glu) | H2O [cytosol] + ATP [cytosol] + gly-glu-L [extracellular space] -> ADP [cytosol] + Phosphate [cytosol] + H+ [cytosol] + gly-glu-L [cytosol] | several | - | bin22.fa_assembly.RAST.CDS.682 and bin22.fa_assembly.RAST.CDS.23_mRNA and bin22.fa_assembly.RAST.CDS.682_mRNA and bin22.fa_assembly.RAST.CDS.130_mRNA and bin22.fa_assembly.RAST.CDS.130 and bin22.fa_assembly.RAST.CDS.23 | -
oligopeptide-transporting ATPase | H2O [cytosol] + ATP [cytosol] + Ala-Gln [extracellular space] -> ADP [cytosol] + Phosphate [cytosol] + H+ [cytosol] + Ala-Gln [cytosol] | several | 3.6.3.23 | bin22.fa_assembly.RAST.CDS.682 and bin22.fa_assembly.RAST.CDS.23_mRNA and bin22.fa_assembly.RAST.CDS.682_mRNA and bin22.fa_assembly.RAST.CDS.130_mRNA and bin22.fa_assembly.RAST.CDS.130 and bin22.fa_assembly.RAST.CDS.23 | -
Dipeptide transport via ABC system (met-ala) | H2O [cytosol] + ATP [cytosol] + met-L-ala-L [extracellular space] -> ADP [cytosol] + Phosphate [cytosol] + H+ [cytosol] + met-L-ala-L [cytosol] | several | 3.A.1.5.- | bin22.fa_assembly.RAST.CDS.682 and bin22.fa_assembly.RAST.CDS.23_mRNA and bin22.fa_assembly.RAST.CDS.682_mRNA and bin22.fa_assembly.RAST.CDS.130_mRNA and bin22.fa_assembly.RAST.CDS.130 and bin22.fa_assembly.RAST.CDS.23 | -
Dipeptide transport via ABC system (gly-asn) | H2O [cytosol] + ATP [cytosol] + gly-asn-L [extracellular space] -> ADP [cytosol] + Phosphate [cytosol] + H+ [cytosol] + gly-asn-L [cytosol] | several | 3.A.1.5.- | bin22.fa_assembly.RAST.CDS.682 and bin22.fa_assembly.RAST.CDS.23_mRNA and bin22.fa_assembly.RAST.CDS.682_mRNA and bin22.fa_assembly.RAST.CDS.130_mRNA and bin22.fa_assembly.RAST.CDS.130 and bin22.fa_assembly.RAST.CDS.23 | -
oligopeptide-transporting ATPase | H2O [cytosol] + ATP [cytosol] + Ala-His [extracellular space] -> ADP [cytosol] + Phosphate [cytosol] + H+ [cytosol] + Ala-His [cytosol] | several | 3.6.3.23 | bin22.fa_assembly.RAST.CDS.682 and bin22.fa_assembly.RAST.CDS.23_mRNA and bin22.fa_assembly.RAST.CDS.682_mRNA and bin22.fa_assembly.RAST.CDS.130_mRNA and bin22.fa_assembly.RAST.CDS.130 and bin22.fa_assembly.RAST.CDS.23 | -
cobalt (Co+2) transport via diffusion (extracellular to periplasm) | Co2+ [cytosol] <-> Co2+ [extracellular space] | several | - | bin22.fa_assembly.RAST.CDS.1814 and bin22.fa_assembly.RAST.CDS.1814_mRNA | -
Tetrathionate transport in via proton symport | H+ [extracellular space] + Tetrathionate [extracellular space] <-> H+ [cytosol] + Tetrathionate [cytosol] | several | - | - | -
formate transport in via proton symport | Formate [extracellular space] + H+ [extracellular space] <-> Formate [cytosol] + H+ [cytosol] | several | - | - | -
ATP phosphohydrolase (ferric-ion-transporting) | H2O [cytosol] + ATP [cytosol] + fe3 [extracellular space] -> ADP [cytosol] + Phosphate [cytosol] + H+ [cytosol] + fe3 [cytosol] | several | 3.6.3.30 | - | -
TrnRxn_cpd03662 | n-Butanol [cytosol] <-> n-Butanol [extracellular space] | several | - | - | -
hydrogen transport via diffusion (extracellular to periplasm) | H2 [cytosol] <-> H2 [extracellular space] | several | - | - | -
D-lactate transport via proton symport (periplasm) | H+ [extracellular space] + D-Lactate [extracellular space] <-> H+ [cytosol] + D-Lactate [cytosol] | several | - | - | -
4-Hydroxybenzoate transport via proton symport | H+ [extracellular space] + 4-Hydroxybenzoate [extracellular space] -> 4-Hydroxybenzoate [cytosol] + H+ [cytosol] | several | - | - | -
AMP transport in/out via proton symport | AMP [extracellular space] + H+ [extracellular space] -> AMP [cytosol] + H+ [cytosol] | several | - | - | -
Glutathione transport via proton symport | GSH [extracellular space] + H+ [extracellular space] -> GSH [cytosol] + H+ [cytosol] | several | - | - | -
chorismate transport in/out via proton symport | H+ [extracellular space] + Chorismate [extracellular space] -> H+ [cytosol] + Chorismate [cytosol] | several | - | - | -
L-tryptophan transport in via proton symport | L-Tryptophan [extracellular space] + H+ [extracellular space] -> L-Tryptophan [cytosol] + H+ [cytosol] | several | 2.A.3.1.- | - | -
citrate transport in via Mn complex | Mn2+ [extracellular space] + H+ [extracellular space] + Citrate [extracellular space] -> Mn2+ [cytosol] + H+ [cytosol] + Citrate [cytosol] | several | - | - | -
NADH dehydrogenase (ubiquinone-8 & 4 protons) | NAD [cytosol] + 4 H+ [extracellular space] + Ubiquinol-8 [cytosol] -> NADH [cytosol] + 5 H+ [cytosol] + Ubiquinone-8 [cytosol] | several | 1.6.5.3 | - | -
folate transport via proton simport | H+ [extracellular space] + Folate [extracellular space] -> H+ [cytosol] + Folate [cytosol] | several | - | - | -
calcium efflux  via ABC system | H2O [cytosol] + ATP [cytosol] + Ca2+ [cytosol] -> ADP [cytosol] + Phosphate [cytosol] + Ca2+ [extracellular space] + H+ [cytosol] | several | 3.6.3.8, 3.6.3.- | bin22.fa_assembly.RAST.CDS.1714_mRNA and bin22.fa_assembly.RAST.CDS.1714 | -
citrate-Ca2+:H+ symporter | Ca2+ [extracellular space] + H+ [extracellular space] + Citrate [extracellular space] -> Ca2+ [cytosol] + H+ [cytosol] + Citrate [cytosol] | several | - | - | -
Copper transport via ABC system | H2O [cytosol] + ATP [cytosol] + Cu2+ [extracellular space] -> ADP [cytosol] + Phosphate [cytosol] + Cu2+ [cytosol] + H+ [cytosol] | several | - | bin22.fa_assembly.RAST.CDS.571 | -
Copper-transporting ATPase | H2O [cytosol] + ATP [cytosol] + Cu2+ [cytosol] -> ADP [cytosol] + Phosphate [cytosol] + Cu2+ [extracellular space] + H+ [cytosol] | several | 3.6.3.4, 3.6.3.- | bin22.fa_assembly.RAST.CDS.571 | -

Genes: bin22.fa_assembly.RAST.CDS.571, bin22.fa_assembly.RAST.CDS.682, bin22.fa_assembly.RAST.CDS.23_mRNA, bin22.fa_assembly.RAST.CDS.682_mRNA, bin22.fa_assembly.RAST.CDS.130_mRNA, bin22.fa_assembly.RAST.CDS.130, bin22.fa_assembly.RAST.CDS.23, bin22.fa_assembly.RAST.CDS.1714_mRNA, bin22.fa_assembly.RAST.CDS.1714, bin22.fa_assembly.RAST.CDS.1266, bin22.fa_assembly.RAST.CDS.1266_mRNA, bin22.fa_assembly.RAST.CDS.1267, bin22.fa_assembly.RAST.CDS.1935, bin22.fa_assembly.RAST.CDS.587_mRNA, bin22.fa_assembly.RAST.CDS.1268, bin22.fa_assembly.RAST.CDS.587, bin22.fa_assembly.RAST.CDS.1268_mRNA, bin22.fa_assembly.RAST.CDS.297, bin22.fa_assembly.RAST.CDS.1937, bin22.fa_assembly.RAST.CDS.1935_mRNA, bin22.fa_assembly.RAST.CDS.1519_mRNA, bin22.fa_assembly.RAST.CDS.297_mRNA, bin22.fa_assembly.RAST.CDS.1937_mRNA, bin22.fa_assembly.RAST.CDS.1267_mRNA, bin22.fa_assembly.RAST.CDS.1519, bin22.fa_assembly.RAST.CDS.1064, bin22.fa_assembly.RAST.CDS.1064_mRNA, bin22.fa_assembly.RAST.CDS.660, bin22.fa_assembly.RAST.CDS.1106_mRNA, bin22.fa_assembly.RAST.CDS.1106, bin22.fa_assembly.RAST.CDS.514, bin22.fa_assembly.RAST.CDS.514_mRNA, bin22.fa_assembly.RAST.CDS.876_mRNA, bin22.fa_assembly.RAST.CDS.877_mRNA, bin22.fa_assembly.RAST.CDS.877, bin22.fa_assembly.RAST.CDS.876, bin22.fa_assembly.RAST.CDS.478, bin22.fa_assembly.RAST.CDS.479, bin22.fa_assembly.RAST.CDS.2006, bin22.fa_assembly.RAST.CDS.2006_mRNA, bin22.fa_assembly.RAST.CDS.1626, bin22.fa_assembly.RAST.CDS.478_mRNA, bin22.fa_assembly.RAST.CDS.479_mRNA, bin22.fa_assembly.RAST.CDS.1626_mRNA, bin22.fa_assembly.RAST.CDS.759, bin22.fa_assembly.RAST.CDS.1061, bin22.fa_assembly.RAST.CDS.1062, bin22.fa_assembly.RAST.CDS.2118, bin22.fa_assembly.RAST.CDS.224_mRNA, bin22.fa_assembly.RAST.CDS.224, bin22.fa_assembly.RAST.CDS.1763_mRNA, bin22.fa_assembly.RAST.CDS.1763, bin22.fa_assembly.RAST.CDS.1814, bin22.fa_assembly.RAST.CDS.1814_mRNA, bin22.fa_assembly.RAST.CDS.950_mRNA, bin22.fa_assembly.RAST.CDS.950, bin22.fa_assembly.RAST.CDS.1366, bin22.fa_assembly.RAST.CDS.1139, bin22.fa_assembly.RAST.CDS.1138, bin22.fa_assembly.RAST.CDS.485

Subsystem: Transport